1776391.3 (emmamglass/ProbioticsAndWomensHealth): Riboflavin metabolism
Organism: Romboutsia timonensis
4 reactions and 6 genes.
The model file names no subsystems; reactions are grouped by the subsystem or pathway that their identifiers have in BiGG, VMH, KEGG or MetaCyc, so a group may be only a fragment of its pathway.
Gene identifiers with a prefix, such as ebm:SG0102_09960, appear to be sequence matches in KEGG and can belong to other species.

reaction | equation | compartment | EC | gene rule | PMID
5-amino-6-(5-phosphoribitylamino)uracil phosphatase | 5-Amino-6--5-phosphoribitylaminouracil + H2O → 4--1-D-Ribitylamino-5-aminouracil + Phosphate | cytosol | 3.1.3.-, 3.1.3.104 | ebm:SG0102_09960 or cdj:BFC22_05320 or erm:EYR00_04730 or bco:Bcell_4192 | -
ATP:riboflavin 5'-phosphotransferase | Riboflavin + ATP ⇌ FMN + ADP | cytosol | 2.7.1.26 | cdc:CD196_1177 or sbr:SY1_23010 | -
ATP:FMN adenylyltransferase | ATP + FMN → PPi + FAD | cytosol | 2.7.7.2 | cdc:CD196_1177 or sbr:SY1_23010 | -
Fmn Hydrolase | H2O + FMN → Phosphate + H+ + Riboflavin | cytosol | 3.1.3.-, 3.1.3.102, 3.1.3.2 | ebm:SG0102_09960 or cdj:BFC22_05320 or erm:EYR00_04730 | -